Pathway: Microbial metabolism in diverse environments - Vibrio anguillarum M3 (part 2 of 2)
KEGG pathway lag01120
Organism: Vibrio anguillarum M3 (Prokaryotes > Bacteria > other Gammaproteobacteria > Vibrio)
Projected from a reference pathway through KEGG orthologs, so not all of it need apply to this organism.
Only part of this genome's gene assignments is listed here.

Further reactions
3-Oxopropanoate <=> Acetyl-CoA. 3-Oxopropanoate + CoA + NAD+ <=> Acetyl-CoA + CO2 + NADH + H+ (R00705, EC 1.2.1.18, 1.2.1.27). Catalysed by malonate-semialdehyde dehydrogenase (acetylating) / methylmalonate-semialdehyde dehydrogenase: N175_08075.
3-Oxopropanoate <=> Acetyl-CoA. 3-Oxopropanoate + CoA + NADP+ <=> Acetyl-CoA + CO2 + NADPH + H+ (R00706, EC 1.2.1.18). Catalysed by malonate-semialdehyde dehydrogenase (acetylating) / methylmalonate-semialdehyde dehydrogenase: N175_08075.
D-Fructose 6-phosphate <=> D-Fructose 1,6-bisphosphate. ATP + D-Fructose 6-phosphate <=> ADP + D-Fructose 1,6-bisphosphate (R00756, EC 2.7.1.11). Catalysed by 6-phosphofructokinase 1: N175_02570.
Oxaloacetate <=> Phosphoenolpyruvate. ATP + Oxaloacetate <=> ADP + Phosphoenolpyruvate + CO2 (R00341, EC 4.1.1.49). Catalysed by phosphoenolpyruvate carboxykinase (ATP): N175_00260.
(S)-Malate <=> Pyruvate + CO2. (S)-Malate + NADP+ <=> Pyruvate + CO2 + NADPH + H+ (R00216, EC 1.1.1.40). Catalysed by malate dehydrogenase (oxaloacetate-decarboxylating)(NADP+): N175_02605.
Nitrite <=> Ammonia. Ammonia + 3 NAD+ + 2 H2O <=> Nitrite + 3 NADH + 3 H+ (R00787, EC 1.7.1.15). Catalysed by nitrite reductase (NADH) small subunit: nirD (N175_15430).
Glycolate <=> Glyoxylate. Glycolate + NAD+ <=> Glyoxylate + NADH + H+ (R00717, EC 1.1.1.29). Catalysed by glycerate dehydrogenase: N175_03490.
(S)-Malate <=> Glyoxylate. (S)-Malate + CoA <=> Acetyl-CoA + H2O + Glyoxylate (R00472, EC 2.3.3.9). Catalysed by malate synthase: N175_11785, N175_16205.
Pyruvate <=> Acetyl-CoA. Pyruvate + CoA + NAD+ <=> Acetyl-CoA + CO2 + NADH + H+ (R00209, EC 1.2.1.104). Catalysed by pyruvate dehydrogenase E1 component: aceE (N175_12730); dihydrolipoyl dehydrogenase: N175_02790, N175_12720; pyruvate dehydrogenase E2 component (dihydrolipoyllysine-residue acetyltransferase): N175_12725.
Pyruvate <=> Acetyl-CoA. Acetyl-CoA + Formate <=> CoA + Pyruvate (R00212, EC 2.3.1.54). Catalysed by formate C-acetyltransferase: N175_06605.
Succinate semialdehyde <=> Succinate. Succinate semialdehyde + NAD+ + H2O <=> Succinate + NADH + H+ (R00713, EC 1.2.1.16). Catalysed by succinate-semialdehyde dehydrogenase / glutarate-semialdehyde dehydrogenase: gabD.
Succinate semialdehyde <=> Succinate. Succinate semialdehyde + NADP+ + H2O <=> Succinate + NADPH + H+ (R00714, EC 1.2.1.16, 1.2.1.79). Catalysed by succinate-semialdehyde dehydrogenase / glutarate-semialdehyde dehydrogenase: gabD.
L-Glutamate <=> L-Glutamine. 2 L-Glutamate + NADP+ <=> L-Glutamine + 2-Oxoglutarate + NADPH + H+ (R00114, EC 1.4.1.13). Catalysed by glutamate synthase (NADPH) large chain: gltB, N175_04165; glutamate synthase (NADPH) small chain: N175_04150, gltD.
L-Glutamate <=> 2-Oxoglutarate. L-Glutamate + NAD+ + H2O <=> 2-Oxoglutarate + Ammonia + NADH + H+ (R00243, EC 1.4.1.2). Catalysed by glutamate dehydrogenase: N175_08575.
2-Oxoglutarate <=> Succinyl-CoA. 2-Oxoglutarate + CoA + NAD+ <=> Succinyl-CoA + CO2 + NADH + H+ (R08549, EC 1.2.1.105). Catalysed by 2-oxoglutarate dehydrogenase E1 component: N175_05545; dihydrolipoyl dehydrogenase: N175_02790, N175_12720; 2-oxoglutarate dehydrogenase E2 component (dihydrolipoamide succinyltransferase): N175_05550.
L-Glutamate <=> L-Glutamyl-tRNA(Glu). tRNA(Glu) + L-Glutamate + ATP <=> L-Glutamyl-tRNA(Glu) + Diphosphate + AMP (R05578, EC 6.1.1.17). Catalysed by glutamyl-tRNA synthetase: gltX (N175_04905).
L-Glutamyl-tRNA(Glu) <=> (S)-4-Amino-5-oxopentanoate. L-Glutamyl-tRNA(Glu) + NADPH + H+ <=> (S)-4-Amino-5-oxopentanoate + tRNA(Glu) + NADP+ (R04109, EC 1.2.1.70). Catalysed by glutamyl-tRNA reductase: hemA (N175_05130).
(S)-4-Amino-5-oxopentanoate <=> 5-Aminolevulinate. 5-Aminolevulinate <=> (S)-4-Amino-5-oxopentanoate (R02272, EC 5.4.3.8). Catalysed by glutamate-1-semialdehyde 2,1-aminomutase: N175_12510.
5-Aminolevulinate <=> Porphobilinogen. 2 5-Aminolevulinate <=> Porphobilinogen + 2 H2O (R00036, EC 4.2.1.24). Catalysed by porphobilinogen synthase: N175_01455.
Porphobilinogen <=> Hydroxymethylbilane. 4 Porphobilinogen + H2O <=> Hydroxymethylbilane + 4 Ammonia (R00084, EC 2.5.1.61). Catalysed by hydroxymethylbilane synthase: N175_00725.
Hydroxymethylbilane <=> Uroporphyrinogen III. Hydroxymethylbilane <=> Uroporphyrinogen III + H2O (R03165, EC 4.2.1.75). Catalysed by uroporphyrinogen-III synthase: N175_00730.
Uroporphyrinogen III <=> Precorrin 2. 2 S-Adenosyl-L-methionine + Uroporphyrinogen III <=> 2 S-Adenosyl-L-homocysteine + Precorrin 2 (R03194, EC 2.1.1.107). Catalysed by uroporphyrin-III C-methyltransferase: N175_03200, N175_15420; uroporphyrin-III C-methyltransferase: N175_00735.
Isocitrate <=> Glyoxylate. Isocitrate <=> Succinate + Glyoxylate (R00479, EC 4.1.3.1). Catalysed by isocitrate/methylisocitrate lyase: N175_11775.
3-Phospho-D-glycerate <=> 3-Phosphonooxypyruvate. 3-Phospho-D-glycerate + NAD+ <=> 3-Phosphonooxypyruvate + NADH + H+ (R01513, EC 1.1.1.95). Catalysed by D-3-phosphoglycerate dehydrogenase / 2-oxoglutarate reductase: N175_03665.
Glycerone phosphate <=> Methylglyoxal. Glycerone phosphate <=> Methylglyoxal + Orthophosphate (R01016, EC 4.2.3.3). Catalysed by methylglyoxal synthase: mgsA (N175_15285).
D-Ribose 5-phosphate <=> 5-Phospho-alpha-D-ribose 1-diphosphate. ATP + D-Ribose 5-phosphate <=> AMP + 5-Phospho-alpha-D-ribose 1-diphosphate (R01049, EC 2.7.6.1). Catalysed by ribose-phosphate pyrophosphokinase: N175_05115.
Glutaconyl-1-CoA <=> Crotonoyl-CoA. Glutaconyl-1-CoA <=> Crotonoyl-CoA + CO2 (R03028, EC 1.3.8.6, 7.2.4.5). Catalysed by carboxybiotin decarboxylase: N175_08960, N175_12870.
L-Serine <=> O-Acetyl-L-serine. L-Serine + Acetyl-CoA <=> O-Acetyl-L-serine + CoA (R00586, EC 2.3.1.30). Catalysed by serine O-acetyltransferase: N175_02265, cysE (N175_02750), N175_10935.
Hydrogen sulfide + O-Acetyl-L-serine <=> Acetate + L-Cysteine. O-Acetyl-L-serine + Hydrogen sulfide <=> L-Cysteine + Acetate (R00897, EC 2.5.1.47). Catalysed by cysteine synthase: N175_06060, N175_10755.
L-Serine <=> 5,10-Methylenetetrahydromethanopterin. L-Serine + 5,6,7,8-Tetrahydromethanopterin <=> 5,10-Methylenetetrahydromethanopterin + Glycine + H2O (R09099, EC 2.1.2.1). Catalysed by glycine hydroxymethyltransferase: N175_10875, N175_18310.
2-Phospho-D-glycerate <=> 3-Phospho-D-glycerate (R01518, EC 5.4.2.12). Catalysed by 2,3-bisphosphoglycerate-independent phosphoglycerate mutase: N175_14350.
alpha-D-Glucose 6-phosphate <=> beta-D-Fructose 6-phosphate (R02740, EC 5.3.1.9). Catalysed by glucose-6-phosphate isomerase: pgi.
4-Maleylacetoacetate <=> 4-Fumarylacetoacetate (R03181, EC 5.2.1.2). Catalysed by maleylacetoacetate isomerase: N175_08240.
4-Hydroxybenzoate <=> Phenol. 4-Hydroxybenzoate <=> Phenol + CO2 (R01238, EC 4.1.1.61). Catalysed by flavin prenyltransferase: N175_03300.
S-(Hydroxymethyl)glutathione <=> S-Formylglutathione. S-(Hydroxymethyl)glutathione + NAD+ <=> S-Formylglutathione + NADH + H+ (R06983, EC 1.1.1.284). Catalysed by S-(hydroxymethyl)glutathione dehydrogenase / alcohol dehydrogenase: N175_11285.
S-Formylglutathione <=> Formate. S-Formylglutathione + H2O <=> Formate + Glutathione (R00527, EC 3.1.2.12). Catalysed by S-formylglutathione hydrolase: N175_11290.
D-Gluconic acid <=> 6-Phospho-D-gluconate. ATP + D-Gluconic acid <=> ADP + 6-Phospho-D-gluconate (R01737, EC 2.7.1.12). Catalysed by gluconokinase: idnK (N175_06190).
L-Aspartate 4-semialdehyde <=> (2S,4S)-4-Hydroxy-2,3,4,5-tetrahydrodipicolinate. L-Aspartate 4-semialdehyde + Pyruvate <=> (2S,4S)-4-Hydroxy-2,3,4,5-tetrahydrodipicolinate + H2O (R10147, EC 4.3.3.7). Catalysed by 4-hydroxy-tetrahydrodipicolinate synthase: N175_05225.
L-2,4-Diaminobutanoate <=> 1,3-Diaminopropane. L-2,4-Diaminobutanoate <=> 1,3-Diaminopropane + CO2 (R07650, EC 4.1.1.86). Catalysed by L-2,4-diaminobutyrate decarboxylase: N175_15640.
3-Hydroxypimeloyl-CoA <=> 3-Oxopimeloyl-CoA. 3-Hydroxypimeloyl-CoA + NAD+ <=> 3-Oxopimeloyl-CoA + NADH + H+ (R05305, EC 1.1.1.35). Catalysed by 3-hydroxyacyl-CoA dehydrogenase / enoyl-CoA hydratase / 3-hydroxybutyryl-CoA epimerase: fadJ; 3-hydroxyacyl-CoA dehydrogenase / enoyl-CoA hydratase / 3-hydroxybutyryl-CoA epimerase / enoyl-CoA isomerase: fadB.
3-Oxopimeloyl-CoA <=> Glutaryl-CoA. 3-Oxopimeloyl-CoA + CoA <=> Glutaryl-CoA + Acetyl-CoA (R05586, EC 2.3.1.16). Catalysed by acetyl-CoA acyltransferase: fadA, fadI.
Ammonia <=> L-Glutamine. ATP + L-Glutamate + Ammonia <=> ADP + Orthophosphate + L-Glutamine (R00253, EC 6.3.1.2). Catalysed by glutamine synthetase: glnA (N175_00290).
3'-Phosphoadenylyl sulfate <=> Adenylyl sulfate. 3'-Phosphoadenylyl sulfate + H2O <=> Adenylyl sulfate + Orthophosphate (R00508, EC 3.1.3.7). Catalysed by 3'(2'), 5'-bisphosphate nucleotidase: N175_00180.
O-Succinyl-L-homoserine + Hydrogen sulfide <=> L-Homocysteine + Succinate (R01288, EC 2.5.1.48). Catalysed by cystathionine gamma-synthase: N175_02595.
Thiosulfate <=> Sulfite. Thiosulfate + Cyanide ion <=> Sulfite + Thiocyanate (R01931, EC 2.8.1.1). Catalysed by thiosulfate/3-mercaptopyruvate sulfurtransferase: N175_14990; thiosulfate sulfurtransferase: N175_00535.
Carbamoyl phosphate <=> Ammonia + CO2. ATP + Ammonia + HCO3- <=> ADP + Carbamoyl phosphate + H2O (R00150, EC 2.7.2.2). Catalysed by carbamate kinase: N175_02510.
D-Glucose 1-phosphate <=> UDP-glucose. UTP + D-Glucose 1-phosphate <=> Diphosphate + UDP-glucose (R00289, EC 2.7.7.9). Catalysed by UTP--glucose-1-phosphate uridylyltransferase: N175_14045.
UDP-glucose <=> UDP-glucuronate. UDP-glucose + H2O + 2 NAD+ <=> UDP-glucuronate + 2 NADH + 2 H+ (R00286, EC 1.1.1.22). Catalysed by UDPglucose 6-dehydrogenase: N175_02305, N175_10970.
O-Phospho-L-serine <=> L-Serine. O-Phospho-L-serine + H2O <=> L-Serine + Orthophosphate (R00582, EC 3.1.3.3). Catalysed by phosphoserine phosphatase: N175_04295.
Ethanol <=> Acetaldehyde. Ethanol + NAD+ <=> Acetaldehyde + NADH + H+ (R00754, EC 1.1.1.1). Catalysed by S-(hydroxymethyl)glutathione dehydrogenase / alcohol dehydrogenase: N175_11285; acetaldehyde dehydrogenase / alcohol dehydrogenase: N175_05830.
D-Fructose 1-phosphate <=> Glycerone phosphate. D-Fructose 1-phosphate <=> Glycerone phosphate + D-Glyceraldehyde (R02568, EC 4.1.2.13). Catalysed by fructose-bisphosphate aldolase, class II: N175_13505.
D-Glucose 1-phosphate <=> alpha-D-Glucose 6-phosphate (R00959, EC 5.4.2.2). Catalysed by phosphoglucomutase: N175_05505.
Butanal <=> Butanoyl-CoA. Butanal + CoA + NAD+ <=> Butanoyl-CoA + NADH + H+ (R01172, EC 1.2.1.10). Catalysed by acetaldehyde dehydrogenase / alcohol dehydrogenase: N175_05830.
Butanoyl-CoA <=> Crotonoyl-CoA. Butanoyl-CoA + NAD+ <=> Crotonoyl-CoA + NADH + H+ (R01171, EC 1.3.1.44). Catalysed by enoyl-[acyl-carrier protein] reductase / trans-2-enoyl-CoA reductase (NAD+): N175_06885, N175_15570.
myo-Inositol <=> 2,4,6/3,5-Pentahydroxycyclohexanone. myo-Inositol + NAD+ <=> 2,4,6/3,5-Pentahydroxycyclohexanone + NADH + H+ (R01183, EC 1.1.1.18). Catalysed by myo-inositol 2-dehydrogenase / D-chiro-inositol 1-dehydrogenase: N175_08025.
2,4,6/3,5-Pentahydroxycyclohexanone <=> 3D-3,5/4-Trihydroxycyclohexane-1,2-dione. 2,4,6/3,5-Pentahydroxycyclohexanone <=> 3D-3,5/4-Trihydroxycyclohexane-1,2-dione + H2O (R02782, EC 4.2.1.44). Catalysed by inosose dehydratase: N175_08065.
3D-3,5/4-Trihydroxycyclohexane-1,2-dione <=> 5-Deoxy-D-glucuronate. 3D-3,5/4-Trihydroxycyclohexane-1,2-dione + H2O <=> 5-Deoxy-D-glucuronate (R08603, EC 3.7.1.22). Catalysed by 3D-(3,5/4)-trihydroxycyclohexane-1,2-dione acylhydrolase (decyclizing): N175_08055.
5-Deoxy-D-glucuronate <=> 2-Deoxy-5-keto-D-gluconic acid (R08503, EC 5.3.1.30). Catalysed by 5-deoxy-glucuronate isomerase: N175_08050.
2-Deoxy-5-keto-D-gluconic acid <=> 2-Deoxy-5-keto-D-gluconic acid 6-phosphate. 2-Deoxy-5-keto-D-gluconic acid + ATP <=> 2-Deoxy-5-keto-D-gluconic acid 6-phosphate + ADP (R05661, EC 2.7.1.92). Catalysed by 5-dehydro-2-deoxygluconokinase: N175_08060.
Benzoyl phosphate <=> Benzoate. Benzoyl phosphate + H2O <=> Benzoate + Orthophosphate (R01421, EC 3.6.1.7). Catalysed by acylphosphatase: N175_08705.
L-Homoserine <=> O-Phospho-L-homoserine. ATP + L-Homoserine <=> ADP + O-Phospho-L-homoserine (R01771, EC 2.7.1.39). Catalysed by homoserine kinase: N175_04205.
O-Phospho-L-homoserine <=> L-Threonine. O-Phospho-L-homoserine + H2O <=> L-Threonine + Orthophosphate (R01466, EC 4.2.3.1). Catalysed by threonine synthase: N175_04210.
L-Homoserine <=> L-Aspartate 4-semialdehyde. L-Homoserine + NAD+ <=> L-Aspartate 4-semialdehyde + NADH + H+ (R01773, EC 1.1.1.3). Catalysed by bifunctional aspartokinase / homoserine dehydrogenase 1: thrA; bifunctional aspartokinase / homoserine dehydrogenase 2: metL.
L-Homoserine <=> L-Aspartate 4-semialdehyde. L-Homoserine + NADP+ <=> L-Aspartate 4-semialdehyde + NADPH + H+ (R01775, EC 1.1.1.3). Catalysed by bifunctional aspartokinase / homoserine dehydrogenase 1: thrA; bifunctional aspartokinase / homoserine dehydrogenase 2: metL.
L-Homoserine <=> O-Succinyl-L-homoserine. Succinyl-CoA + L-Homoserine <=> CoA + O-Succinyl-L-homoserine (R01777, EC 2.3.1.46). Catalysed by homoserine O-succinyltransferase/O-acetyltransferase: N175_07210.
Trimethylamine N-oxide <=> Trimethylamine. Trimethylamine + 2 Ferricytochrome c + H2O <=> Trimethylamine N-oxide + 2 Ferrocytochrome c + 2 H+ (R02560, EC 1.7.2.3). Catalysed by trimethylamine-N-oxide reductase (cytochrome c): N175_09280.
N-Succinyl-LL-2,6-diaminoheptanedioate <=> LL-2,6-Diaminoheptanedioate. N-Succinyl-LL-2,6-diaminoheptanedioate + H2O <=> Succinate + LL-2,6-Diaminoheptanedioate (R02734, EC 3.5.1.18). Catalysed by succinyl-diaminopimelate desuccinylase: N175_05245.
LL-2,6-Diaminoheptanedioate <=> meso-2,6-Diaminoheptanedioate (R02735, EC 5.1.1.7). Catalysed by diaminopimelate epimerase: dapF (N175_00700).
meso-2,6-Diaminoheptanedioate <=> L-Lysine. meso-2,6-Diaminoheptanedioate <=> L-Lysine + CO2 (R00451, EC 4.1.1.20). Catalysed by diaminopimelate decarboxylase: N175_00705.
D-Fructose <=> D-Fructose 1-phosphate. Protein N(pi)-phospho-L-histidine + D-Fructose <=> Protein histidine + D-Fructose 1-phosphate (R03232, EC 2.7.1.202). Catalysed by fructose PTS system EIIB component: N175_08880; fructose PTS system EIIBC or EIIC component: N175_18345.
7-Methyl-3-oxo-6-octenoyl-CoA <=> 5-Methylhex-4-enoyl-CoA + Acetyl-CoA. 7-Methyl-3-oxo-6-octenoyl-CoA + CoA <=> 5-Methylhex-4-enoyl-CoA + Acetyl-CoA (R08091, EC 2.3.1.16). Catalysed by acetyl-CoA acyltransferase: fadA, fadI.
(2E)-5-Methylhexa-2,4-dienoyl-CoA <=> 3-Hydroxy-5-methylhex-4-enoyl-CoA. (2E)-5-Methylhexa-2,4-dienoyl-CoA + H2O <=> 3-Hydroxy-5-methylhex-4-enoyl-CoA (R08093, EC 4.2.1.17). Catalysed by 3-hydroxyacyl-CoA dehydrogenase / enoyl-CoA hydratase / 3-hydroxybutyryl-CoA epimerase: fadJ; 3-hydroxyacyl-CoA dehydrogenase / enoyl-CoA hydratase / 3-hydroxybutyryl-CoA epimerase / enoyl-CoA isomerase: fadB.
3-Hydroxy-5-methylhex-4-enoyl-CoA <=> 5-Methyl-3-oxo-4-hexenoyl-CoA. 3-Hydroxy-5-methylhex-4-enoyl-CoA + NAD+ <=> 5-Methyl-3-oxo-4-hexenoyl-CoA + NADH + H+ (R08094, EC 1.1.1.35). Catalysed by 3-hydroxyacyl-CoA dehydrogenase / enoyl-CoA hydratase / 3-hydroxybutyryl-CoA epimerase: fadJ; 3-hydroxyacyl-CoA dehydrogenase / enoyl-CoA hydratase / 3-hydroxybutyryl-CoA epimerase / enoyl-CoA isomerase: fadB.
5-Methyl-3-oxo-4-hexenoyl-CoA <=> 3-Methylcrotonyl-CoA. 5-Methyl-3-oxo-4-hexenoyl-CoA + CoA <=> 3-Methylcrotonyl-CoA + Acetyl-CoA (R08095, EC 2.3.1.16). Catalysed by acetyl-CoA acyltransferase: fadA, fadI.
O-Phospho-L-serine <=> 3-Phosphonooxypyruvate. O-Phospho-L-serine + 2-Oxoglutarate <=> 3-Phosphonooxypyruvate + L-Glutamate (R04173, EC 2.6.1.52). Catalysed by phosphoserine aminotransferase: N175_09575.
2,3,4,5-Tetrahydrodipicolinate <=> (2S,4S)-4-Hydroxy-2,3,4,5-tetrahydrodipicolinate. 2,3,4,5-Tetrahydrodipicolinate + NAD+ + H2O <=> (2S,4S)-4-Hydroxy-2,3,4,5-tetrahydrodipicolinate + NADH + H+ (R04198, EC 1.17.1.8). Catalysed by 4-hydroxy-tetrahydrodipicolinate reductase: N175_04090.
2,3,4,5-Tetrahydrodipicolinate <=> (2S,4S)-4-Hydroxy-2,3,4,5-tetrahydrodipicolinate. 2,3,4,5-Tetrahydrodipicolinate + NADP+ + H2O <=> (2S,4S)-4-Hydroxy-2,3,4,5-tetrahydrodipicolinate + NADPH + H+ (R04199, EC 1.17.1.8). Catalysed by 4-hydroxy-tetrahydrodipicolinate reductase: N175_04090.
2,3,4,5-Tetrahydrodipicolinate <=> N-Succinyl-2-L-amino-6-oxoheptanedioate. Succinyl-CoA + 2,3,4,5-Tetrahydrodipicolinate + H2O <=> CoA + N-Succinyl-2-L-amino-6-oxoheptanedioate (R04365, EC 2.3.1.117). Catalysed by 2,3,4,5-tetrahydropyridine-2,6-dicarboxylate N-succinyltransferase: N175_04395.
N-Succinyl-LL-2,6-diaminoheptanedioate <=> N-Succinyl-2-L-amino-6-oxoheptanedioate. N-Succinyl-LL-2,6-diaminoheptanedioate + 2-Oxoglutarate <=> N-Succinyl-2-L-amino-6-oxoheptanedioate + L-Glutamate (R04475, EC 2.6.1.17). Catalysed by acetylornithine/N-succinyldiaminopimelate aminotransferase: argD (N175_02905).
trans-3-Chloro-2-propene-1-ol <=> trans-3-Chloroallyl aldehyde. trans-3-Chloro-2-propene-1-ol + NAD+ <=> trans-3-Chloroallyl aldehyde + NADH + H+ (R05233, EC 1.1.1.1). Catalysed by S-(hydroxymethyl)glutathione dehydrogenase / alcohol dehydrogenase: N175_11285; acetaldehyde dehydrogenase / alcohol dehydrogenase: N175_05830.
cis-3-Chloro-2-propene-1-ol <=> cis-3-Chloroallyl aldehyde. cis-3-Chloro-2-propene-1-ol + NAD+ <=> cis-3-Chloroallyl aldehyde + NADH + H+ (R05234, EC 1.1.1.1). Catalysed by S-(hydroxymethyl)glutathione dehydrogenase / alcohol dehydrogenase: N175_11285; acetaldehyde dehydrogenase / alcohol dehydrogenase: N175_05830.
Benzoylacetyl-CoA <=> Benzoyl-CoA. Benzoylacetyl-CoA + CoA <=> Benzoyl-CoA + Acetyl-CoA (R05506, EC 2.3.1.16). Catalysed by acetyl-CoA acyltransferase: fadA, fadI.
1-Hydroxymethylnaphthalene <=> 1-Naphthaldehyde. 1-Hydroxymethylnaphthalene + NAD+ <=> 1-Naphthaldehyde + NADH + H+ (R06917, EC 1.1.1.1). Catalysed by S-(hydroxymethyl)glutathione dehydrogenase / alcohol dehydrogenase: N175_11285; acetaldehyde dehydrogenase / alcohol dehydrogenase: N175_05830.
(2-Naphthyl)methanol <=> 2-Naphthaldehyde. (2-Naphthyl)methanol + NAD+ <=> 2-Naphthaldehyde + NADH + H+ (R06927, EC 1.1.1.1). Catalysed by S-(hydroxymethyl)glutathione dehydrogenase / alcohol dehydrogenase: N175_11285; acetaldehyde dehydrogenase / alcohol dehydrogenase: N175_05830.
1D-chiro-Inositol <=> 1-Keto-D-chiro-inositol. 1D-chiro-Inositol + NAD+ <=> 1-Keto-D-chiro-inositol + NADH + H+ (R09951, EC 1.1.1.369). Catalysed by myo-inositol 2-dehydrogenase / D-chiro-inositol 1-dehydrogenase: N175_08025.
3,24-Dioxocholest-4-en-26-oyl-CoA <=> 3-Oxochol-4-en-24-oyl-CoA. 3,24-Dioxocholest-4-en-26-oyl-CoA + CoA <=> 3-Oxochol-4-en-24-oyl-CoA + Propanoyl-CoA (R13467, EC 2.3.1.16). Catalysed by acetyl-CoA acyltransferase: fadA, fadI.
3,22-Dioxochol-4-en-24-oyl-CoA <=> 3-Oxopregnene-20-carboxyl-CoA. 3,22-Dioxochol-4-en-24-oyl-CoA + CoA <=> 3-Oxopregnene-20-carboxyl-CoA + Acetyl-CoA (R13471, EC 2.3.1.16). Catalysed by acetyl-CoA acyltransferase: fadA, fadI.
3-[(3aS,4S,5R,7aS)-5-Hydroxy-7a-methyl-1-oxooctahydro-1H-inden-4-yl]-3-oxopropanoyl-CoA <=> (3aS,4S,5R,7aS)-5-Hydroxy-7a-methyl-1-oxooctahydro-1H-indene-4-carboxyl-CoA + Acetyl-CoA. 3-[(3aS,4S,5R,7aS)-5-Hydroxy-7a-methyl-1-oxooctahydro-1H-inden-4-yl]-3-oxopropanoyl-CoA + CoA <=> (3aS,4S,5R,7aS)-5-Hydroxy-7a-methyl-1-oxooctahydro-1H-indene-4-carboxyl-CoA + Acetyl-CoA (R13479, EC 2.3.1.16). Catalysed by acetyl-CoA acyltransferase: fadA, fadI.
9-Carboxy-6-methyl-3,7-dioxononanoyl-CoA <=> 7-Carboxy-4-methyl-5-oxoheptanoyl-CoA. 9-Carboxy-6-methyl-3,7-dioxononanoyl-CoA + CoA <=> 7-Carboxy-4-methyl-5-oxoheptanoyl-CoA + Acetyl-CoA (R13483, EC 2.3.1.16). Catalysed by acetyl-CoA acyltransferase: fadA, fadI.

Other genes on the map
N175_09285: cytochrome C nitrate reductase [K03532]
N175_09405: molecular chaperone TorD [K03533]
N175_11700: ferredoxin, 2Fe-2S [K04755]
N175_07915: cytochrome C [K07821]

Modules complete in this genome
Ectoine biosynthesis, aspartate => ectoine (M00033)
Pentose phosphate pathway (Pentose phosphate cycle) (M00004)
Pentose phosphate pathway, oxidative phase, glucose-6P => ribulose-5P (M00006)
Pentose phosphate pathway, non-oxidative phase, fructose-6P => ribose-5P (M00007)
Entner-Doudoroff pathway, glucose-6P => glyceraldehyde-3P + pyruvate (M00008)
Assimilatory sulfate reduction, sulfate => H2S (M00176)
Ascorbate degradation, ascorbate => D-xylulose-5P (M00550)
Dissimilatory nitrate reduction, nitrate => ammonia (M00530)
Phosphate acetyltransferase-acetate kinase pathway, acetyl-CoA => acetate (M00579)
CAM (Crassulacean acid metabolism), dark (M00168)
Methylcitrate cycle (M00982)
